One subsystem of AGORA2 Salmonella enterica subsp enterica serovar Enteritidis str 648901 39 2, a genome-scale metabolic model of Salmonella enterica subsp enterica serovar Enteritidis str 648901 39 2, version 2.01: 9 reactions and 14 genes.

reaction | equation | compartment | EC | gene rule | PMID
2-Dehydro-3-deoxy-L-arabinonate hydro-lyase | 2-Dehydro-3-deoxy-L-pentonate → 2,5-Dioxopentanoate + H2O | cytosol | 4.2.1.43 | WP_000048160.1 or SEEE1616_RS43325 | -
L-ascorbate 6-phosphate lactonase | L-ascorbate-6-phosphate + H2O → 3-keto-L-gulonate-6-phosphate + H+ | cytosol | 3.1.1.- | SEEE1616_RS45505 | -
galactarate dehydratase | D-Galactarate → 5-Dehydro-4-deoxy-D-glucarate + H2O | cytosol | 4.2.1.42 | (SEEE1616_RS35740 or WP_000739136.1) or (SEEE1616_RS34555 or SEEE1616_RS43230 or WP_000822143.1) | -
5-Dehydro-4-deoxy-D-glucarate hydro-lyase (decarboxylating), irreversible | 5-Dehydro-4-deoxy-D-glucarate + H+ → 2,5-Dioxopentanoate + CO2 + H2O | cytosol | - | WP_000565913.1 | -
5-dehydro-4-deoxyglucarate aldolase | 5-Dehydro-4-deoxy-D-glucarate → 2-Hydroxy-3-oxopropanoate + Pyruvate | cytosol | 4.1.2.20 | SEEE1616_RS35745 | -
2-dehydro-3-deoxyglucarate aldolase (EC 4.1.2.20) | 2-Hydroxy-3-oxopropanoate + Pyruvate ⇌ 2-Dehydro-3-deoxy-D-glucarate | cytosol | 4.1.2.20 | SEEE1616_RS35745 | -
glucarate dehydratase | D-glucarate(2-) → 5-Dehydro-4-deoxy-D-glucarate + H2O | cytosol | 4.2.1.40 | WP_071527107.1 or WP_000107113.1 or SEEE1616_RS37150 | -
D-glucarate hydro-lyase | D-glucarate(2-) → 2-Dehydro-3-deoxy-D-glucarate + H2O | cytosol | 4.2.1.40 | WP_071527107.1 or WP_000107113.1 or SEEE1616_RS37150 | -
L-Gulono-1,4-lactone lactonohydrolase | L-gulono-1,4-lactone + H2O ⇌ L-gulonate + H+ | cytosol | - | WP_000560527.1 | -

Genes: WP_000048160.1, SEEE1616_RS43325, SEEE1616_RS35745, SEEE1616_RS45505, WP_000565913.1, SEEE1616_RS35740, WP_000739136.1, SEEE1616_RS34555, SEEE1616_RS43230, WP_000822143.1, WP_071527107.1, WP_000107113.1, SEEE1616_RS37150, WP_000560527.1

Subsystem: Ascorbate and aldarate metabolism